Pathway: D-Amino acid metabolism - Staphylococcus aureus subsp. aureus 71193 (MSSA)
KEGG pathway sud00470
Organism: Staphylococcus aureus subsp. aureus 71193 (MSSA) (Prokaryotes > Bacteria > Bacilli > Staphylococcus)
Derived from the reference map by orthology, which does not show that the pathway is active here.
Class: Metabolism > Metabolism of other amino acids

## Staphylopine biosynthesis, L-histidine => staphylopine (module M00949, complete in this genome)
1. L-Histidine <=> D-Histidine (R12313, EC 5.1.1.24). Catalysed by histidine racemase: ST398NM01_2520.
2. D-Histidine => (2S)-2-Amino-4-{[(1R)-1-carboxy-2-(1H-imidazol-4-yl)ethyl]amino}butanoate. S-Adenosyl-L-methionine + D-Histidine <=> (2S)-2-Amino-4-{[(1R)-1-carboxy-2-(1H-imidazol-4-yl)ethyl]amino}butanoate + 5'-Methylthioadenosine (R12341, EC 2.5.1.152). Catalysed by histidine 2-aminobutanoyltransferase: ST398NM01_2519.
3. (2S)-2-Amino-4-{[(1R)-1-carboxy-2-(1H-imidazol-4-yl)ethyl]amino}butanoate => Staphylopine. Staphylopine + NADP+ + H2O <=> (2S)-2-Amino-4-{[(1R)-1-carboxy-2-(1H-imidazol-4-yl)ethyl]amino}butanoate + Pyruvate + NADPH + H+ (R12237, EC 1.5.1.52). Catalysed by staphylopine/pseudopaline/yersinopine dehydrogenase: ST398NM01_2518.

## Further reactions
- D-Ornithine <=> 5-Amino-2-oxopentanoic acid. D-Ornithine + 2-Oxo acid <=> 5-Amino-2-oxopentanoic acid + D-Amino acid (R02459, EC 2.6.1.21). Catalysed by D-alanine transaminase: ST398NM01_1803.
- D-Arginine <=> 5-Guanidino-2-oxopentanoate. D-Arginine + 2-Oxo acid <=> 5-Guanidino-2-oxopentanoate + D-Amino acid (R02924, EC 2.6.1.21). Catalysed by D-alanine transaminase: ST398NM01_1803.
- L-Alanine <=> D-Alanine (R00401, EC 5.1.1.1). Catalysed by alanine racemase: ST398NM01_1400, ST398NM01_2111.
- D-Alanine <=> Pyruvate. D-Alanine + 2-Oxoglutarate <=> Pyruvate + D-Glutamate (R01148, EC 2.6.1.21). Catalysed by D-alanine transaminase: ST398NM01_1803.
- D-Alanine => D-Alanyl-D-alanine. ATP + 2 D-Alanine <=> ADP + Orthophosphate + D-Alanyl-D-alanine (R01150, EC 6.3.2.4). Catalysed by D-alanine-D-alanine ligase: ST398NM01_2124.
- D-Alanine <=> Pyruvate. D-Amino acid + Pyruvate <=> 2-Oxo acid + D-Alanine (R01344, EC 2.6.1.21). Catalysed by D-alanine transaminase: ST398NM01_1803.
- D-Alanine => O-D-Alanyl-poly(ribitol phosphate). ATP + D-Alanine + Poly(ribitol phosphate) <=> AMP + Diphosphate + O-D-Alanyl-poly(ribitol phosphate) (R02718, EC 6.1.1.13). Catalysed by D-alanine--poly(phosphoribitol) ligase subunit 1: ST398NM01_0915; D-alanine--poly(phosphoribitol) ligase subunit 2: ST398NM01_0917.
- D-Glutamine => D-Glutamate. D-Glutamine + H2O <=> D-Glutamate + Ammonia (R01579, EC 3.5.1.2). Catalysed by phosphoribosylformylglycinamidine synthase subunit PurQ / glutaminase: ST398NM01_1066.
- D-Glutamate => UDP-N-acetylmuramoyl-L-alanyl-D-glutamate. ATP + UDP-N-acetylmuramoyl-L-alanine + D-Glutamate <=> ADP + Orthophosphate + UDP-N-acetylmuramoyl-L-alanyl-D-glutamate (R02783, EC 6.3.2.9). Catalysed by UDP-N-acetylmuramoylalanine--D-glutamate ligase: ST398NM01_1180.
- L-Glutamate <=> D-Glutamate (R00260, EC 5.1.1.3). Catalysed by glutamate racemase: ST398NM01_1146.
- L-Ornithine <=> D-Ornithine (R00672, EC 5.1.1.12). Catalysed by ornithine racemase: ST398NM01_2238.
- D-Phenylalanine <=> Phenylpyruvate. D-Phenylalanine + 2-Oxoglutarate <=> Phenylpyruvate + D-Glutamate (R01582, EC 2.6.1.21). Catalysed by D-alanine transaminase: ST398NM01_1803.
- meso-2,6-Diaminoheptanedioate => L-Lysine. meso-2,6-Diaminoheptanedioate <=> L-Lysine + CO2 (R00451, EC 4.1.1.20). Catalysed by diaminopimelate decarboxylase: ST398NM01_1401.
- D-Lysine => 6-Amino-2-oxohexanoate. D-Lysine + 2-Oxo acid <=> 6-Amino-2-oxohexanoate + D-Amino acid (R02851, EC 2.6.1.21). Catalysed by D-alanine transaminase: ST398NM01_1803.
- Pseudopaline + NADP+ + H2O <=> N-[(3S)-3-Amino-3-carboxypropyl]-L-histidine + 2-Oxoglutarate + NADPH + H+ (R13703). Catalysed by staphylopine/pseudopaline/yersinopine dehydrogenase: ST398NM01_2518.

## Modules complete in this genome
- Staphylopine biosynthesis, L-histidine => staphylopine (M00949)
